Lactobacillus plantarum strain Nizo2494 (Tjmoutinho/Lactobacillus): Carbon fixation in photosynthetic organisms
Organism: Lactiplantibacillus plantarum
4 reactions and 6 genes.
The model file names no subsystems; reactions are grouped by the subsystem or pathway that their identifiers have in BiGG, VMH, KEGG or MetaCyc, so a group may be only a fragment of its pathway.

- Sedoheptulose 1,7-bisphosphate <=> Glycerone-phosphate + D-Erythrose4-phosphate in the cytosol. Sedoheptulose 1,7-bisphosphate D-glyceraldehyde-3-phosphate-lyase (EC 4.1.2.-, 4.1.2.13), encoded by 1590_._205_._peg_._1761.
- D-fructose-6-phosphate + Glyceraldehyde3-phosphate <=> D-Xylulose5-phosphate + D-Erythrose4-phosphate in the cytosol. D-Fructose 6-phosphate:D-glyceraldehyde-3-phosphate glycolaldehyde transferase (EC 2.2.1.1), encoded by 1590_._205_._peg_._2862 or 1590_._205_._peg_._565.
- H2O + Sedoheptulose 1,7-bisphosphate => Phosphate + Sedoheptulose7-phosphate in the cytosol. Sedoheptulose 1,7-bisphosphate 1-phosphohydrolase (EC 3.1.3.11, 3.1.3.37), encoded by 1590_._205_._peg_._2604.
- Phosphate + D-fructose-6-phosphate => H2O + Acetylphosphate + D-Erythrose4-phosphate in the cytosol. D-fructose-6-phosphate D-erythrose-4-phosphate-lyase (adding phosphate; acetyl-phosphate-forming) (EC 4.1.2.22), encoded by 1590_._205_._peg_._2528 or 1590_._205_._peg_._553.